Purine synthesis in Enterococcus faecium E0679
Subsystem of AGORA2 Enterococcus faecium E0679, a genome-scale metabolic model of Enterococcus faecium E0679, version 2.01. It holds 11 reactions and 12 genes.

- N6-(1,2-Dicarboxyethyl)-AMP <-> AMP + Fumarate in the cytosol. adenylsuccinate lyase (EC 4.3.2.2), encoded by OGI_RS05740.
- (S)-2-[5-Amino-1-(5-phospho-D-ribosyl)imidazole-4-carboxamido]succinate <-> 5-Amino-1-(5-Phospho-D-ribosyl)imidazole-4-carboxamide + Fumarate in the cytosol. adenylosuccinate lyase (EC 4.3.2.2), encoded by OGI_RS05740.
- 10-Formyltetrahydrofolate + 5-Amino-1-(5-Phospho-D-ribosyl)imidazole-4-carboxamide <-> 5-Formamido-1-(5-phospho-D-ribosyl)imidazole-4-carboxamide + 5,6,7,8-Tetrahydrofolate in the cytosol. Phosphoribosylaminoimidazolecarboxamide Formyltransferase (EC 2.1.2.3), encoded by 1138885.3.589_12.peg.
- Water + IMP <-> 5-Formamido-1-(5-phospho-D-ribosyl)imidazole-4-carboxamide in the cytosol. IMP Cyclohydrolase (EC 2.1.2.3, 3.5.4.10), encoded by 1138885.3.589_12.peg.
- L-glutamine + Water + 5-Phospho-alpha-D-ribose 1-diphosphate -> L-glutamate + Diphosphate + 5-Phospho-beta-D-ribosylamine in the cytosol. Glutamine Phosphoribosyldiphosphate Amidotransferase (EC 2.4.2.14), encoded by 1138885.3.592.peg.
- ATP + Glycine + 5-Phospho-beta-D-ribosylamine -> ADP + N1-(5-Phospho-D-ribosyl)glycinamide + proton + hydrogenphosphate in the cytosol. phosphoribosylglycinamide synthetase (EC 6.3.4.13), encoded by 1138885.3.588.peg.
- 10-Formyltetrahydrofolate + N1-(5-Phospho-D-ribosyl)glycinamide -> N2-Formyl-N1-(5-phospho-D-ribosyl)glycinamide + proton + 5,6,7,8-Tetrahydrofolate in the cytosol. phosphoribosylglycinamide formyltransferase, irreversible (EC 2.1.2.2), encoded by 1138885.3.590_3.peg.
- ATP + N2-Formyl-N1-(5-phospho-D-ribosyl)glycinamide + L-glutamine + Water -> ADP + 2-(Formamido)-N1-(5-phospho-D-ribosyl)acetamidine + L-glutamate + proton + hydrogenphosphate in the cytosol. Phosphoribosylformylglycinamidine Synthase (EC 6.3.5.3), encoded by 1138885.3.593_5.peg or 1138885.3.594_6.peg or 1138885.3.595_7.peg.
- ATP + 2-(Formamido)-N1-(5-phospho-D-ribosyl)acetamidine -> ADP + 5-amino-1-(5-phospho-D-ribosyl)imidazole + 2 proton + hydrogenphosphate in the cytosol. phosphoribosylaminoimidazole synthase (EC 6.3.3.1), encoded by 1138885.3.591_8.peg.
- 5-amino-1-(5-phospho-D-ribosyl)imidazole + ATP + Bicarbonate -> 5-amino-1-(5-phospho-D-ribosyl)imidazole-4-carboxylate + ADP + proton + hydrogenphosphate in the cytosol. Phosphoribosylaminoimidazole carboxylase (EC 4.1.1.21), encoded by 1138885.3.599_9.peg or 1138885.3.600_22.peg.
- 5-amino-1-(5-phospho-D-ribosyl)imidazole-4-carboxylate + L-aspartate + ATP -> (S)-2-[5-Amino-1-(5-phospho-D-ribosyl)imidazole-4-carboxamido]succinate + ADP + proton + hydrogenphosphate in the cytosol. phosphoribosylaminoimidazolesuccinocarboxamide synthase (EC 6.3.2.6), encoded by 1138885.3.596_10.peg.

Genes: OGI_RS05740, 1138885.3.589_12.peg, 1138885.3.599_9.peg, 1138885.3.600_22.peg, 1138885.3.590_3.peg, 1138885.3.592.peg, 1138885.3.588.peg, 1138885.3.591_8.peg, 1138885.3.596_10.peg, 1138885.3.593_5.peg, 1138885.3.594_6.peg, 1138885.3.595_7.peg